One subsystem of AGORA2 Enterococcus faecalis C19315WT, a genome-scale metabolic model of Enterococcus faecalis C19315WT, version 2.01: 4 reactions and 2 genes.

reaction | equation | compartment | EC | gene rule | PMID
L-Glutamate 5-Semialdehyde Dehydratase (Spontaneous) | L-Glutamate 5-semialdehyde -> 1-Pyrroline-5-carboxylate + H2O + H+ | cytosol | - | - | -
ornithine carbamoyltransferase | Carbamoyl phosphate + Ornithine <-> L-citrulline + H+ + phosphate | cytosol | 2.1.3.3 | 1151191.3.141_21.peg or 1151191.3.2426_21.peg | -
Ornithine Decarboxylase | H+ + Ornithine -> CO2 + Putrescine | cytosol | 4.1.1.17 | - | -
Spermidine Synthase | S-Adenosylmethioninamine + Putrescine -> 5-Methylthioadenosine + H+ + Spermidine | cytosol | 2.5.1.16 | - | -

Subsystem: Urea cycle